One subsystem of SRR9206304.asm1 (Gibbons-Lab/2021_microbiome_course_data), a genome-scale metabolic model of an organism or community that the file does not name: 28 reactions and 30 genes.
The model file names no subsystems; reactions are grouped by the subsystem or pathway that their identifiers have in BiGG, VMH, KEGG or MetaCyc, so a group may be only a fragment of its pathway.

1. Adenylosuccinate synthase, EC 6.3.4.4
   L-Aspartate + GTP + IMP → N6-(1,2-Dicarboxyethyl)-AMP + GDP + 2 H+ + Phosphate  (cytosol)
   Genes: k141_81_19

2. Adenylsuccinate lyase, EC 4.3.2.2
   N6-(1,2-Dicarboxyethyl)-AMP ⇌ AMP + Fumarate  (cytosol)
   Genes: k141_55_80

3. Adenylosuccinate lyase, EC 4.3.2.2
   (S)-2-[5-Amino-1-(5-phospho-D-ribosyl)imidazole-4-carboxamido]succinate ⇌ 5-Amino-1-(5-Phospho-D-ribosyl)imidazole-4-carboxamide + Fumarate  (cytosol)
   Genes: k141_55_80

4. Phosphoribosylaminoimidazolecarboxamide formyltransferase, EC 2.1.2.3
   10-Formyltetrahydrofolate + 5-Amino-1-(5-Phospho-D-ribosyl)imidazole-4-carboxamide ⇌ 5-Formamido-1-(5-phospho-D-ribosyl)imidazole-4-carboxamide + 5,6,7,8-Tetrahydrofolate  (cytosol)
   Genes: k141_124_28 or k141_222_8

5. IMP cyclohydrolase, EC 2.1.2.3, 3.5.4.10
   H2O + IMP ⇌ 5-Formamido-1-(5-phospho-D-ribosyl)imidazole-4-carboxamide  (cytosol)
   Genes: k141_124_28 or k141_222_8

6. Phosphoribosylglycinamide formyltransferase, EC 2.1.2.2
   10-Formyltetrahydrofolate + N1-(5-Phospho-D-ribosyl)glycinamide ⇌ N2-Formyl-N1-(5-phospho-D-ribosyl)glycinamide + H+ + 5,6,7,8-Tetrahydrofolate  (cytosol)
   Genes: k141_111_48 or k141_167_22 or k141_40_47

7. Phosphoribosylformylglycinamidine synthase, EC 6.3.5.3
   ATP + N2-Formyl-N1-(5-phospho-D-ribosyl)glycinamide + L-Glutamine + H2O → ADP + 2-(Formamido)-N1-(5-phospho-D-ribosyl)acetamidine + L-Glutamate + 2 H+ + Phosphate  (cytosol)
   Genes: k141_189_14

8. Phosphoribosylaminoimidazole synthase, EC 6.3.3.1
   ATP + 2-(Formamido)-N1-(5-phospho-D-ribosyl)acetamidine → ADP + 5-amino-1-(5-phospho-D-ribosyl)imidazole + H+ + Phosphate  (cytosol)
   Genes: k141_111_48

9. Phosphoribosylaminoimidazole carboxylase, EC 6.3.4.18
   5-amino-1-(5-phospho-D-ribosyl)imidazole + ATP + Bicarbonate → 5-phosphoribosyl-5-carboxyaminoimidazole + ADP + H+ + Phosphate  (cytosol)
   Genes: k141_40_47 or k141_57_43

10. Phosphoribosylaminoimidazole carboxylase (mutase rxn), EC 5.4.99.18
   5-amino-1-(5-phospho-D-ribosyl)imidazole-4-carboxylate ⇌ 5-phosphoribosyl-5-carboxyaminoimidazole  (cytosol)
   Genes: k141_57_43

11. Fumarate dependent DHORD, EC 1.3.98.1
   (S)-Dihydroorotate + Fumarate → Orotate + Succinate  (cytosol)
   Genes: k141_133_24 or k141_43_5 or k141_54_31

12. Orotate phosphoribosyltransferase, EC 2.4.2.10
   Orotidine 5'-phosphate + Diphosphate ⇌ Orotate + 5-Phospho-alpha-D-ribose 1-diphosphate  (cytosol)
   Genes: k141_148_11

13. Glutamine phosphoribosyldiphosphate amidotransferase, EC 2.4.2.14
   L-Glutamine + H2O + 5-Phospho-alpha-D-ribose 1-diphosphate → L-Glutamate + Diphosphate + 5-Phospho-beta-D-ribosylamine  (cytosol)
   Genes: k141_269_18 or k141_33_2

14. Phosphoribosylglycinamide synthase, EC 6.3.4.13
   ATP + Glycine + 5-Phospho-beta-D-ribosylamine ⇌ ADP + N1-(5-Phospho-D-ribosyl)glycinamide + H+ + Phosphate  (cytosol)
   Genes: k141_111_48

15. GAR transformylase-T, EC 2.1.2.-
   ATP + Formate + N1-(5-Phospho-D-ribosyl)glycinamide → ADP + N2-Formyl-N1-(5-phospho-D-ribosyl)glycinamide + H+ + Phosphate  (cytosol)
   Genes: k141_40_47

16. Aspartate carbamoyltransferase, EC 2.1.3.2
   L-Aspartate + Carbamoyl phosphate → N-Carbamoyl-L-aspartate + H+ + Phosphate  (cytosol)
   Genes: k141_173_13 or k141_269_16

17. Dihydroorotase, EC 3.5.2.3
   (S)-Dihydroorotate + H2O ⇌ N-Carbamoyl-L-aspartate + H+  (cytosol)
   Genes: k141_269_16 or k141_40_19 or k141_42_62

18. CTP synthase (glutamine), EC 6.3.4.2
   ATP + L-Glutamine + H2O + UTP → ADP + CTP + L-Glutamate + 2 H+ + Phosphate  (cytosol)
   Genes: k141_224_9

19. Dihydoorotic acid dehydrogenase (quinone8)
   (S)-Dihydroorotate + Ubiquinone-8 → Orotate + Ubiquinol-8  (cytosol)
   Genes: k141_54_31 or (k141_133_24 and k141_43_6) or (k141_43_5 and k141_43_6)

20. Dihydroorotic acid (menaquinone-8)
   (S)-Dihydroorotate + Menaquinone 8 → Menaquinol 8 + Orotate  (cytosol)
   Genes: k141_54_31 or (k141_43_5 and k141_43_6)

21. Dihydoorotic acid dehydrogenase  irreversible, EC 1.3.99.11
   (S)-Dihydroorotate + O2 → Hydrogen peroxide + Orotate  (cytosol)
   Genes: k141_43_5 or k141_54_31 or (k141_43_5 and k141_43_6)

22. IMP dehydrogenase, EC 1.1.1.205
   H2O + IMP + NAD+ → H+ + NADH + Xanthosine 5'-phosphate  (cytosol)
   Genes: k141_55_98

23. GMP synthase, EC 6.3.5.2
   ATP + Ammonium + Xanthosine 5'-phosphate → AMP + GMP + 2 H+ + Diphosphate  (cytosol)
   Genes: k141_199_16 or k141_218_11

24. Guanylate kinase  GMPdATP, EC 2.7.4.8
   DATP + GMP ⇌ DADP + GDP  (cytosol)
   Genes: k141_204_14

25. GMP synthase, EC 6.3.5.2
   ATP + L-Glutamine + H2O + Xanthosine 5'-phosphate → AMP + L-Glutamate + GMP + 2 H+ + Diphosphate  (cytosol)
   Genes: k141_199_16 or k141_218_11

26. Orotidine-5'-phosphate decarboxylase, EC 4.1.1.23
   H+ + Orotidine 5'-phosphate → CO2 + UMP  (cytosol)
   Genes: k141_125_41

27. Phosphoribosylaminoimidazolesuccinocarboxamide synthase, EC 6.3.2.6
   5-amino-1-(5-phospho-D-ribosyl)imidazole-4-carboxylate + L-Aspartate + ATP → (S)-2-[5-Amino-1-(5-phospho-D-ribosyl)imidazole-4-carboxamido]succinate + ADP + H+ + Phosphate  (cytosol)
   Genes: k141_125_33

28. YUMP synthetase
   Alpha-D-Ribose 5-phosphate + Uracil ⇌ H2O + Pseudouridine 5 phosphate  (cytosol)
   Genes: k141_181_9 or (k141_148_31 and k141_55_79)

Subsystem: Purine and Pyrimidine Biosynthesis